One subsystem of AGORA2 Escherichia coli 174900, a genome-scale metabolic model of Escherichia coli 174900, version 2.01: 21 reactions and 23 genes.

- N2-Acetyl-L-aminoadipyl-delta-phosphate + NADPH => N2-Acetyl-L-aminoadipate semialdehyde + NADP+ + phosphate in the cytosol. Lysine biosynthesis AAA pathway 2/AcetylCoA to Lysine, encoded by WP_000799956.1 or EC174900_RS19845 or WP_001289165.1.
- H2O + Lysopine + NADP+ <=> H+ + L-lysine + NADPH + Pyruvate in the cytosol. N2-(D-1-carboxylethyl)-L-lysine:NADP+ oxidoreductase (L-lysine-forming), encoded by WP_001295331.1 or EC174900_RS03400.
- L-lysine <=> (3S)-3,6-Diaminohexanoate in the cytosol. Lysine 2,3-aminomutase (EC 5.4.3.2), encoded by EC174900_RS22640.
- H+ + L-lysine => 1,5-Diaminopentane + CO2 in the cytosol. lysine decarboxylase (EC 4.1.1.18), encoded by (WP_001295380.1 or WP_000978649.1) or EC174900_RS23740 or EC174900_RS02255.
- 1,5-Diaminopentane + 2-Oxoglutarate => L-glutamate + H2O + H+ + Piperideine in the cytosol. Cadaverine aminotranferase, no gene assigned.
- 5-Aminopentanoate + 2-Oxoglutarate <=> L-glutamate + 5-Oxopentanoate in the cytosol. 5-aminopentanoate:2-oxoglutarate aminotransferase (EC 2.6.1.48), no gene assigned.
- 2-Oxoglutarate + N-Succinyl-LL-2,6-diaminoheptanedioate <=> L-glutamate + N-Succinyl-2-L-amino-6-oxoheptanedioate in the cytosol. succinyldiaminopimelate transaminase (EC 2.6.1.17), encoded by 1116003.3.3782_8.peg.
- H2O + NAD+ + 5-Oxopentanoate <=> Glutarate + 2 H+ + NADH in the cytosol. glutarate-semialdehyde:NAD+ oxidoreductase (EC 1.2.1.20), no gene assigned.
- ATP + CoA + Glutarate => ADP + glutaryl-CoA(5-) + phosphate in the cytosol. glutaryl-CoA synthetase (EC 6.2.1.6), no gene assigned.
- 2 H2O + NAD+ + Piperideine => 5-Aminopentanoate + H+ + NADH in the cytosol. Piperideine dehydrogenase (EC 1.5.1), no gene assigned.
- L-lysine <=> D-lysine in the cytosol. Lysine racemase, encoded by EC174900_RS22050 or EC174900_RS13940.
- D-lysine <=> 2,5-Diaminohexanoate in the cytosol. D-2,6-Diaminohexanoic acid 5,6-aminomutase, encoded by WP_000045291.1.
- L-Aspartate 4-semialdehyde + Pyruvate <=> 4-hydroxy-tetrahydrodipicolinate + H2O + H+ in the cytosol. 4-hydroxy-tetrahydrodipicolinate synthase, encoded by 1116003.3.2884.peg.
- 4-hydroxy-tetrahydrodipicolinate + H+ + NADH <=> H2O + NAD+ + 2,3,4,5-Tetrahydrodipicolinate in the cytosol. 4-hydroxy-tetrahydrodipicolinate reductase, encoded by 1116003.3.282.peg.
- H2O + Succinyl-CoA + 2,3,4,5-Tetrahydrodipicolinate => CoA + N-Succinyl-2-L-amino-6-oxoheptanedioate in the cytosol. tetrahydrodipicolinate succinylase (EC 2.3.1.117), encoded by 1116003.3.420.peg.
- H2O + N6-Acetyl-LL-2,6-diaminoheptanedioate <=> LL-2,6-Diaminoheptanedioate + Acetate in the cytosol. N-acetyl-L,L-diaminopimelate deacetylase (EC 3.5.1.47), encoded by 1116003.3.4259_17.peg.
- LL-2,6-Diaminoheptanedioate <=> meso-2,6-Diaminoheptanedioate in the cytosol. diaminopimelate epimerase (EC 5.1.1.7), encoded by WP_001160654.1 or EC174900_RS21865.
- meso-2,6-Diaminoheptanedioate + H+ => CO2 + L-lysine in the cytosol. diaminopimelate decarboxylase (EC 4.1.1.20), encoded by 1116003.3.2538_21.peg.
- S-Adenosyl-L-methionine + Peptidyl-L-lysine => Protein N6-Methyl-L-Lysine + S-Adenosyl-L-homocysteine in the cytosol. HMR 6975 (EC 2.1.1.43), encoded by EC174900_RS13415.
- Protein N6-Methyl-L-Lysine + S-Adenosyl-L-methionine => Protein N6,N6-dimethyl-L-lysine + S-Adenosyl-L-homocysteine in the cytosol. S-Adenosyl-L-Methionine:Cytochrome-C-L-Lysine N6-Methyltransferase (EC 2.1.1.43), encoded by EC174900_RS13415.
- H2O + N-Succinyl-LL-2,6-diaminoheptanedioate => LL-2,6-Diaminoheptanedioate + Succinate in the cytosol. succinyl-diaminopimelate desuccinylase (EC 3.5.1.18), encoded by 1116003.3.2876.peg.

Genes: 1116003.3.282.peg, 1116003.3.2884.peg, WP_000799956.1, EC174900_RS19845, WP_001289165.1, WP_001295331.1, EC174900_RS03400, WP_000045291.1, 1116003.3.4259_17.peg, 1116003.3.2538_21.peg, WP_001160654.1, EC174900_RS21865, EC174900_RS13415, EC174900_RS22640, WP_001295380.1, WP_000978649.1, EC174900_RS23740, EC174900_RS02255, EC174900_RS22050, EC174900_RS13940, 1116003.3.2876.peg, 1116003.3.3782_8.peg, 1116003.3.420.peg

Subsystem: Lysine metabolism